Path2Models BMID000000141674: genome-scale metabolic model of Methanocella conradii (strain DSM 24694 / JCM 17849 / CGMCC 1.5162 / HZ254)
Generated automatically from KEGG and MetaCyc with the SuBliMinaL Toolbox for the Path2Models project (PMID 24180668). The file also holds 599 placeholder transport steps without genes, one for each metabolite, which are not listed.

The model has 510 reactions, 1140 metabolites and 425 genes. Metabolites by compartment: intracellular 554, extracellular 553, biomass 33.
The model assigns no subsystems; reactions are grouped by the KEGG pathway of their KEGG reaction, so a group may be only a fragment of its pathway. Arrows are two-way because the pipeline did not curate directions.

Subsystems (reactions, genes):
- Purine metabolism: 61, 68
- Pyrimidine metabolism: 40, 42
- Methane metabolism: 37, 80
- Porphyrin and chlorophyll metabolism: 33, 26
- Phenylalanine, tyrosine and tryptophan biosynthesis: 29, 21
- Glycolysis / Gluconeogenesis: 24, 35
- Valine, leucine and isoleucine biosynthesis: 24, 11
- Aminoacyl-tRNA biosynthesis: 24, 27
- Cysteine and methionine metabolism: 23, 15
- Pyruvate metabolism: 19, 26
- Alanine, aspartate and glutamate metabolism: 19, 16
- Arginine and proline metabolism: 19, 15
- Pentose phosphate pathway: 17, 17
- Glycine, serine and threonine metabolism: 17, 17
- Lysine biosynthesis: 16, 14
- Citrate cycle (TCA cycle): 14, 18
- Reactions with no subsystem: 14, 32
- Amino sugar and nucleotide sugar metabolism: 13, 11
- Nicotinate and nicotinamide metabolism: 13, 8
- Valine, leucine and isoleucine degradation: 12, 15
- Terpenoid backbone biosynthesis: 12, 10
- Pantothenate and CoA biosynthesis: 12, 10
- Carbon fixation in photosynthetic organisms: 11, 13
- Carbon fixation pathways in prokaryotes: 10, 24
- Fructose and mannose metabolism: 9, 9
- One carbon pool by folate: 9, 5
- Histidine metabolism: 9, 10
- Thiamine metabolism: 9, 7
- Galactose metabolism: 8, 8
- Glyoxylate and dicarboxylate metabolism: 8, 8
- Nitrogen metabolism: 8, 11
- Riboflavin metabolism: 8, 7
- Sulfur metabolism: 6, 4
- Selenocompound metabolism: 6, 6
- Streptomycin biosynthesis: 6, 10
- Butanoate metabolism: 5, 16
- Ubiquinone and other terpenoid-quinone biosynthesis: 5, 5
- Tyrosine metabolism: 5, 4
- Phenylalanine metabolism: 5, 6
- Folate biosynthesis: 5, 7
- Inositol phosphate metabolism: 4, 2
- Tryptophan metabolism: 4, 2
- Propanoate metabolism: 4, 11
- C5-Branched dibasic acid metabolism: 4, 6
- Isoquinoline alkaloid biosynthesis: 4, 4
- Polyketide sugar unit biosynthesis: 4, 8
- Glycerophospholipid metabolism: 4, 5
- Lipoic acid metabolism: 4, 2
- Starch and sucrose metabolism: 3, 3
- Cyanoamino acid metabolism: 3, 3
- Glucosinolate biosynthesis: 3, 1
- D-Glutamine and D-glutamate metabolism: 3, 4
- Fatty acid degradation: 2, 1
- Synthesis and degradation of ketone bodies: 2, 2
- Lysine degradation: 2, 2
- Novobiocin biosynthesis: 2, 4
- Tropane, piperidine and pyridine alkaloid biosynthesis: 2, 3
- Vitamin B6 metabolism: 2, 3
- Biotin metabolism: 2, 1
- N-Glycan biosynthesis: 2, 5
- Pentose and glucuronate interconversions: 1, 1
- Ascorbate and aldarate metabolism: 1, 1
- Fatty acid elongation: 1, 1
- Benzoate degradation: 1, 1
- Betalain biosynthesis: 1, 1
- Benzoxazinoid biosynthesis: 1, 1
- Biosynthesis of vancomycin group antibiotics: 1, 2
- Nitrotoluene degradation: 1, 9
- Various types of N-glycan biosynthesis: 1, 3
- Taurine and hypotaurine metabolism: 1, 3
- Glutathione metabolism: 1, 1
- Phosphonate and phosphinate metabolism: 1, 1
- Chloroalkane and chloroalkene degradation: 1, 4
- Aminobenzoate degradation: 1, 1

Biomass reaction BIOMASS_REACTION: glycine + L-tyrosine zwitterion + L-aspartate(1-) + L-lysinium(1+) + L-threonine zwitterion + L-isoleucine zwitterion + L-leucine zwitterion + L-valine zwitterion + L-argininium(1+) + L-asparagine zwitterion + glutamate(1-) + L-glutamine zwitterion + L-proline + L-histidine zwitterion + L-alanine zwitterion + L-serine + L-cysteine zwitterion + L-methionine zwitterion + L-phenylalanine + L-tryptophan zwitterion + AMP + GMP(3-) + CMP + UMP(2-) + dAMP + dGMP(2-) + dCMP(2-) + dTMP + glycogen + ATP => ADP + phosphate + biomass